Selenocompound metabolism in Escherichia coli O139:H28 (strain E24377A / ETEC)
Subsystem of Path2Models BMID000000141502, a genome-scale metabolic model of Escherichia coli O139:H28 (strain E24377A / ETEC). It holds 14 reactions and 26 genes.
The model assigns no subsystems; reactions are grouped by the KEGG pathway of their KEGG reaction, so a group may be only a fragment of its pathway. Arrows are two-way because the pipeline did not curate directions.

1. Hydrogen selenide:NADP+ oxidoreductase, EC 1.8.1.2, 1.8.1.9
   2 H(+) + 3 H2O + 3 NADP(+) + hydrogen selenide <=> 5 H(+) + selenous acid + 3 NADPH  (intracellular)
   Genes: EcE24377A_0962

2. selenite:reduced acceptor oxidoreductase, EC 1.97.1.9
   selenic acid + AH2 <=> selenous acid + H2O + an oxidized electron acceptor  (intracellular)
   Genes: EcE24377A_1794 or EcE24377A_1795 or EcE24377A_3204 or EcE24377A_3206 or EcE24377A_3207

3. R09367
   H(+) + selenous acid + 4 glutathione <=> glutathione disulfide(2-) + 3 H2O + selenodiglutathione(2-)  (intracellular)

4. L-selenocysteine selenide-lyase (L-alanine-forming), EC 4.4.1.16
   H(+) + L-alanine zwitterion + an oxidized electron acceptor + hydrogen selenide <=> AH2 + L-selenocysteine zwitterion  (intracellular)
   Genes: EcE24377A_1896

5. O-phosphorylhomoserine:selenocysteine Se-(3-amino-3-carboxypropyl)transferase, EC 2.5.1.-, 2.5.1.48
   H(+) + O-phosphonato-L-homoserine(2-) + L-selenocysteine zwitterion <=> H(+) + L-selenocystathionine + phosphate  (intracellular)
   Genes: EcE24377A_4479

6. O4-succinyl-L-homoserine:L-selenocysteine Se-(3-amino-3-carboxypropyl)transferase, EC 2.5.1.48
   H(+) + L-selenocystathionine + succinate(2-) <=> L-selenocysteine zwitterion + O-succinyl-L-homoserinate(1-)  (intracellular)
   Genes: EcE24377A_4479

7. Selenocystathionine L-homocysteine-lyase (deaminating), EC 4.4.1.8
   2 H(+) + NH4(+) + pyruvate + selenohomocysteine <=> 2 H(+) + L-selenocystathionine + H2O  (intracellular)
   Genes: EcE24377A_1830 or EcE24377A_3476 or MetaCyc_GH7P_1815_MONOMER or MetaCyc_GH7P_3457_MONOMER

8. ATP:selenide, water phosphotransferase, EC 2.7.9.3
   H2O + ATP + hydrogen selenide <=> H(+) + selenophosphate + AMP + phosphate  (intracellular)
   Genes: EcE24377A_1987 or MetaCyc_GH7P_1972_MONOMER

9. selenophosphate:L-seryl-tRNASec selenium transferase, EC 2.9.1.1
   H(+) + phosphate + L-selenocysteinyl-tRNA(Sec) <=> selenophosphate + L-seryl-tRNA(Sec)  (intracellular)
   Genes: EcE24377A_3272 or EcE24377A_4089 or MetaCyc_GH7P_537_MONOMER or MetaCyc_GH7P_4066_MONOMER

10. ATP:selenate adenylyltransferase, EC 2.7.7.4
   2 H(+) + selenic acid + ATP <=> 2 H(+) + diphosphate(3-) + adenosine 5'-phosphoselenate  (intracellular)
   Genes: EcE24377A_3052 or EcE24377A_3053 or MetaCyc_GH7P_3035_MONOMER or MetaCyc_GH7P_3036_MONOMER

11. Selenomethionine:tRNAMet ligase (AMP-forming), EC 6.1.1.10
   diphosphate(3-) + AMP + Sem-tRNA(Met) <=> L-selenomethionine + ATP + tRNA(Met)  (intracellular)
   Genes: EcE24377A_2404

12. 5-methyltetrahydropteroyltri-L-glutamate:L-selenohomocysteine Se-methyltransferase, EC 2.1.1.13, 2.1.1.14
   5 H(+) + L-selenomethionine + tetrahydropteroyltri-L-glutamate(4-) <=> 5 H(+) + selenohomocysteine + 5-methyltetrahydropteroyltri-L-glutamate(4-)  (intracellular)
   Genes: EcE24377A_4350 or EcE24377A_4563 or MetaCyc_GH7P_4328_MONOMER

13. Se-methyl-L-selenocysteine methaneselenol-lyase (deaminating; pyruvate-forming), EC 4.4.1.16
   H2O + Se-methyl-L-selenocysteine zwitterion <=> NH4(+) + pyruvate + methylselenol  (intracellular)
   Genes: EcE24377A_1896

14. methaneselenol:NADP+ oxidoreductase, EC 1.8.1.9
   2 H2O + 2 NADP(+) + methylselenol <=> 2 H(+) + Methylselenic acid + 2 NADPH  (intracellular)
   Genes: EcE24377A_0962

Genes: EcE24377A_0962, EcE24377A_1987, MetaCyc_GH7P_1972_MONOMER, EcE24377A_2404, EcE24377A_1794, EcE24377A_1795, EcE24377A_3204, EcE24377A_3206, EcE24377A_3207, EcE24377A_4479, EcE24377A_1896, EcE24377A_3052, EcE24377A_3053, MetaCyc_GH7P_3035_MONOMER, MetaCyc_GH7P_3036_MONOMER, EcE24377A_3272, EcE24377A_4089, MetaCyc_GH7P_537_MONOMER, MetaCyc_GH7P_4066_MONOMER, EcE24377A_1830, EcE24377A_3476, MetaCyc_GH7P_1815_MONOMER, MetaCyc_GH7P_3457_MONOMER, EcE24377A_4350, EcE24377A_4563, MetaCyc_GH7P_4328_MONOMER